One subsystem of YL31 (AGStecher/OMM12-Resource), a genome-scale metabolic model of Flavonifractor plautii: 7 reactions and 1 gene.

1. Butanoate:CoA ligase (AMP-forming), EC 6.2.1.2
   ATP + CoA + Butyrate → PPi + H+ + AMP + Butyryl-CoA  (cytosol)

2. Dodecanoyl-[acyl-carrier-protein] hydrolase, EC 3.1.2.21
   H2O + Dodecanoyl-ACP → H+ + ACP + ddca  (cytosol)
   Genes: QQR06580_1

3. fatty-acyl-ACP hydrolase, EC 3.1.2.14
   H2O + Decanoyl-ACP → H+ + ACP + Decanoate  (cytosol)

4. fatty-acyl-ACP hydrolase, EC 3.1.2.14
   H2O + Myristoyl-ACP → H+ + ACP + Myristic acid  (cytosol)

5. fatty-acyl-ACP hydrolase, EC 3.1.2.14
   H2O + Octanoyl-ACP → H+ + ACP + octanoate  (cytosol)

6. fatty-acyl-ACP hydrolase, EC 3.1.2.14
   H2O + Octadecanoyl-ACP → H+ + ACP + ocdca  (cytosol)

7. RXN-9548, EC 3.1.2.14
   H2O + Stearoyl-[acyl-carrier protein] → H+ + ACP + ocdca  (cytosol)

Subsystem: oleate biosynthesis I (plants)